Nucleotide interconversion in Enterococcus faecalis FA2 2
Subsystem of AGORA2 Enterococcus faecalis FA2 2, a genome-scale metabolic model of Enterococcus faecalis FA2 2, version 2.01. It holds 69 reactions and 34 genes.

1. 2,3-Cyclic UMP 3-nucleotidohydrolase, EC 3.1.4.16
   2,3-cyclic UMP(1-) + Water → 3-UMP(2-) + proton  (cytosol)
   Genes: UCI_RS05920 or UCI_RS17600

2. 2,3-Cyclic CMP 3-nucleotidohydrolase, EC 3.1.4.16
   2,3-Cyclic CMP + Water → 3-cmp + proton  (cytosol)
   Genes: UCI_RS05920 or UCI_RS17600

3. 2,3-Cyclic AMP 3-nucleotidohydrolase, EC 3.1.4.16
   2,3-Cyclic AMP + Water → 3-AMP(2-) + proton  (cytosol)
   Genes: UCI_RS05920 or UCI_RS17600

4. 2,3-Cyclic GMP 3-nucleotidohydrolase, EC 3.1.4.16
   2,3-Cyclic GMP + Water → 3-GMP + proton  (cytosol)
   Genes: UCI_RS05920 or UCI_RS17600

5. Adenylate Kinase, EC 2.7.4.3
   AMP + ATP ⇌ 2 ADP  (cytosol)
   Genes: 1158622.3.237_17.peg

6. adenylate kinase (Inorganic triphosphate), EC 2.7.4.3
   AMP + triphosphate(5-) ⇌ ADP + Diphosphate  (cytosol)
   Genes: UCI_RS04610

7. Adentylate Kinase (GTP), EC 2.7.4.10, 2.7.4.4
   AMP + GTP ⇌ ADP + GDP  (cytosol)
   Genes: 1158622.3.237_17.peg

8. Adenylate Cyclase, EC 4.6.1.1
   ATP → 3,5-cyclic AMP(1-) + Diphosphate  (cytosol)
   Genes: UCI_RS16760 or UCI_RS16760

9. ADPribose Diphosphatase, EC 3.6.1.13
   ADPribose + Water → AMP + 2 proton + alpha-D-Ribose 5-phosphate  (cytosol)
   Genes: UCI_RS16875

10. 3, 5-Bisphosphate Nucleotidase, EC 3.1.3.7, 3.1.3.97
   Water + adenosine 3,5-bismonophosphate(4-) → AMP + hydrogenphosphate  (cytosol)

11. ATPcytidine 5-Phosphotransferase, EC 2.7.1.213, 2.7.1.48
   ATP + Cytidine → ADP + CMP + proton  (cytosol)
   Genes: UCI_RS08755

12. cytidine kinase (GTP), EC 2.7.1.213, 2.7.1.48
   Cytidine + GTP → CMP + GDP + proton  (cytosol)
   Genes: UCI_RS08755

13. Cytidylate Kinase (CMP), EC 2.7.4.14, 2.7.4.25
   ATP + CMP ⇌ ADP + CDP  (cytosol)
   Genes: UCI_RS12375

14. adenylate kinase (CTP)
   AMP + CTP ⇌ ADP + CDP  (cytosol)
   Genes: 1158622.3.237_17.peg

15. Nucleoside-Diphosphate Kinase (ATP:CDP), EC 2.7.4.6
   ATP + CDP ⇌ ADP + CTP  (cytosol)
   Genes: UCI_RS09775

16. ribonucleoside-triphosphate reductase (CTP), EC 1.17.4.2
   CTP + Reduced thioredoxin → dCTP + Water + Oxidized thioredoxin  (cytosol)
   Genes: UCI_RS17135

17. adenylate kinase (dCTP)
   AMP + dCTP ⇌ ADP + dCDP  (cytosol)
   Genes: 1158622.3.237_17.peg

18. Cytidylate Kinase (dCMP), EC 2.7.4.13, 2.7.4.14, 2.7.4.25
   ATP + dCMP ⇌ ADP + dCDP  (cytosol)
   Genes: UCI_RS12375

19. Nucleoside-Diphosphate Kinase (ATP:dCDP), EC 2.7.4.6
   ATP + dCDP ⇌ ADP + dCTP  (cytosol)
   Genes: UCI_RS09775

20. Ribonucleoside-Diphosphate Reductase (CDP), EC 1.17.4.1
   CDP + Reduced thioredoxin → dCDP + Water + Oxidized thioredoxin  (cytosol)
   Genes: UCI_RS05585 and (UCI_RS12085 or UCI_RS05590) and UCI_RS05580

21. Deoxyuridine Kinase (ATP:Deoxyuridine), EC 2.7.1.145, 2.7.1.21
   ATP + Deoxyuridine → ADP + dUMP + proton  (cytosol)
   Genes: UCI_RS16225

22. Thymidylate Synthase, EC 2.1.1.45
   dUMP + 5,10-Methylenetetrahydrofolate → 7,8-Dihydrofolate + dTMP  (cytosol)
   Genes: 1158622.3.1799_20.peg

23. DTMP Kinase, EC 2.7.4.12, 2.7.4.13, 2.7.4.9
   ATP + dTMP → ADP + dTDP  (cytosol)
   Genes: UCI_RS17185

24. adenylate kinase (dTTP)
   AMP + dTTP ⇌ ADP + dTDP  (cytosol)
   Genes: 1158622.3.237_17.peg

25. Nucleoside-Diphosphate Kinase (ATP:dTDP), EC 2.7.4.6
   ATP + dTDP ⇌ ADP + dTTP  (cytosol)
   Genes: UCI_RS09775

26. Deoxyuridine Phosphorylase, EC 2.4.2.1, 2.4.2.2, 2.4.2.3, 2.4.2.4
   Deoxyuridine + hydrogenphosphate ⇌ 2-Deoxy-D-ribose 1-phosphate + uracil  (cytosol)
   Genes: (UCI_RS04425 or UCI_RS04420) or UCI_RS04370

27. Inosine hydrolase, EC 3.2.2.8
   Water + Inosine → Hypoxanthine + D-ribose  (cytosol)
   Genes: UCI_RS14020

28. Nucleoside-Diphosphate Kinase (ATP:GDP), EC 2.7.4.6
   ATP + GDP ⇌ ADP + GTP  (cytosol)
   Genes: UCI_RS09775

29. Nucleoside-Diphosphate Kinase (ATP:UDP), EC 2.7.4.6
   ATP + UDP ⇌ ADP + UTP  (cytosol)
   Genes: 1158622.3.1271_16.peg

30. CTP Synthase (NH3), EC 6.3.4.2
   ATP + Ammonium + UTP → ADP + CTP + 2 proton + hydrogenphosphate  (cytosol)
   Genes: UCI_RS10370

31. UTPcytidine 5-phosphotransferase, EC 2.7.1.48
   Cytidine + UTP → CMP + proton + UDP  (cytosol)
   Genes: UCI_RS08755

32. ribonucleoside-triphosphate reductase (UTP), EC 1.17.4.2
   Reduced thioredoxin + UTP → dUTP + Water + Oxidized thioredoxin  (cytosol)
   Genes: UCI_RS17135

33. adenylate kinase (dUTP)
   AMP + dUTP ⇌ ADP + dUDP  (cytosol)
   Genes: 1158622.3.237_17.peg

34. Nucleoside-Diphosphate Kinase (ATP:dUDP), EC 2.7.4.6
   ATP + dUDP ⇌ ADP + dUTP  (cytosol)
   Genes: UCI_RS09775

35. Uridine triphosphate:AMP phosphotransferase, EC 2.7.4.10
   AMP + UTP ⇌ ADP + UDP  (cytosol)
   Genes: 1158622.3.237_17.peg

36. 5-Nucleotidase (AMP), EC 3.1.3.5
   AMP + Water → Adenosine + hydrogenphosphate  (cytosol)
   Genes: UCI_RS17600

37. Purine-Nucleoside Phosphorylase (Adenosine), EC 2.4.2.1
   Adenosine + hydrogenphosphate ⇌ Adenine + alpha-D-Ribose 1-phosphate  (cytosol)
   Genes: UCI_RS04425 or UCI_RS04420

38. adenine deaminase, EC 3.5.4.2
   Adenine + Water + proton → Hypoxanthine + Ammonium  (cytosol)
   Genes: UCI_RS10740

39. Purine-Nucleoside Phosphorylase (Xanthosine), EC 2.4.2.-, 2.4.2.1
   hydrogenphosphate + xanthosine ⇌ alpha-D-Ribose 1-phosphate + Xanthine  (cytosol)
   Genes: UCI_RS04420 or UCI_RS04425

40. Ribonucleoside-Diphosphate Reductase (ADP), EC 1.17.4.1
   ADP + Reduced thioredoxin → dADP + Water + Oxidized thioredoxin  (cytosol)
   Genes: UCI_RS05585 and (UCI_RS12085 or UCI_RS05590) and UCI_RS05580

41. adenylate kinase (dATP)
   AMP + dATP ⇌ ADP + dADP  (cytosol)
   Genes: 1158622.3.237_17.peg

42. guanylate kinase (GMPdATP), EC 2.7.4.8
   dATP + GMP ⇌ dADP + GDP  (cytosol)
   Genes: UCI_RS06710 or UCI_RS16415

43. Nucleoside-Diphosphate Kinase (ATP:dADP), EC 2.7.4.6
   ATP + dADP ⇌ ADP + dATP  (cytosol)
   Genes: UCI_RS09775

44. ATP:AMP Phosphotransferase Ec:2.7.4.11
   ATP + dAMP(2-) ⇌ ADP + dADP  (cytosol)
   Genes: UCI_RS04610

45. Ribonucleoside-Diphosphate Reductase (GDP), EC 1.17.4.1
   GDP + Reduced thioredoxin → dGDP + Water + Oxidized thioredoxin  (cytosol)
   Genes: UCI_RS05580 and UCI_RS05585 and (UCI_RS12085 or UCI_RS05590)

46. adenylate kinase (dGTP)
   AMP + dGTP ⇌ ADP + dGDP  (cytosol)
   Genes: 1158622.3.237_17.peg

47. Deoxyguanylate Kinase (dGMP:ATP), EC 2.7.4.12, 2.7.4.13, 2.7.4.8
   ATP + dGMP ⇌ ADP + dGDP  (cytosol)
   Genes: UCI_RS16415 or UCI_RS06710

48. Nucleoside-Diphosphate Kinase (ATP:dGDP), EC 2.7.4.6
   ATP + dGDP ⇌ ADP + dGTP  (cytosol)
   Genes: UCI_RS09775

49. Ribonucleoside-Diphosphate Reductase (UDP), EC 1.17.4.1
   Reduced thioredoxin + UDP → dUDP + Water + Oxidized thioredoxin  (cytosol)
   Genes: UCI_RS05580 and (UCI_RS12085 or UCI_RS05590) and UCI_RS05585

50. ribonucleoside-triphosphate reductase (ATP), EC 1.17.4.2
   ATP + Reduced thioredoxin → dATP + Water + Oxidized thioredoxin  (cytosol)
   Genes: UCI_RS17135

51. ribonucleoside-triphosphate reductase (GTP), EC 1.17.4.2
   GTP + Reduced thioredoxin → dGTP + Water + Oxidized thioredoxin  (cytosol)
   Genes: UCI_RS17135

52. Thymidine Kinase (ATP:Thymidine), EC 2.7.1.145, 2.7.1.21
   ATP + Thymidine → ADP + dTMP + proton  (cytosol)
   Genes: UCI_RS16225

53. uridylate kinase (UMP), EC 2.7.4.22
   ATP + UMP → ADP + UDP  (cytosol)
   Genes: 1158622.3.2421_15.peg

54. Adenylosuccinate Synthase, EC 6.3.4.4
   L-aspartate + GTP + IMP → N6-(1,2-Dicarboxyethyl)-AMP + GDP + 2 proton + hydrogenphosphate  (cytosol)
   Genes: 1158622.3.55.peg

55. ITPcytidine 5-phosphotransferase, EC 2.7.4.14
   Cytidine + ITP(3-) → CMP + proton + IDP(3-)  (cytosol)
   Genes: UCI_RS12375

56. Nucleoside-Diphosphate Kinase (ATP:IDP), EC 2.7.4.6
   ATP + IDP(3-) ⇌ ADP + ITP(3-)  (cytosol)
   Genes: UCI_RS09775

57. Deoxyadenosine Deaminase, EC 3.5.4.4
   2-deoxyadenosine + Water + proton → Deoxyinosine + Ammonium  (cytosol)
   Genes: UCI_RS04360

58. Deoxyadenosine Kinase, EC 2.7.1.145, 2.7.1.74, 2.7.1.76
   ATP + 2-deoxyadenosine → ADP + dAMP(2-) + proton  (cytosol)
   Genes: UCI_RS08410 and UCI_RS08410

59. 5-Nucleotidase (dAMP), EC 3.1.3.5, 3.1.3.89
   dAMP(2-) + Water → 2-deoxyadenosine + hydrogenphosphate  (cytosol)
   Genes: UCI_RS17600

60. Guanylate Kinase (GMP:ATP), EC 2.7.4.8
   ATP + GMP ⇌ ADP + GDP  (cytosol)
   Genes: UCI_RS06710 or UCI_RS16415

61. GMP Reductase, EC 1.7.1.7
   GMP + 2 proton + Nicotinamide adenine dinucleotide phosphate - reduced → IMP + Nicotinamide adenine dinucleotide phosphate + Ammonium  (cytosol)
   Genes: 1158622.3.2451.peg

62. IMP Dehydrogenase, EC 1.1.1.205
   Water + IMP + Nicotinamide adenine dinucleotide → proton + Nicotinamide adenine dinucleotide - reduced + Xanthosine 5-phosphate  (cytosol)
   Genes: 1158622.3.182_19.peg or 1158622.3.2119_19.peg

63. GMP Synthase, EC 6.3.5.2
   ATP + L-glutamine + Water + Xanthosine 5-phosphate → AMP + L-glutamate + GMP + 2 proton + Diphosphate  (cytosol)
   Genes: 1158622.3.4_17.peg

64. 5-Nucleotidase (GMP), EC 3.1.3.5
   GMP + Water → Guanosine + hydrogenphosphate  (cytosol)
   Genes: UCI_RS17600

65. Guanosine ribohydrolase, EC 3.2.2.1
   Guanosine + Water → Guanine + D-ribose  (cytosol)
   Genes: UCI_RS14020

66. 5-Nucleotidase (XMP), EC 3.1.3.5
   Water + Xanthosine 5-phosphate → hydrogenphosphate + xanthosine  (cytosol)
   Genes: UCI_RS17600

67. Xanthosine hydrolase, EC 3.2.2.8
   Water + xanthosine → D-ribose + Xanthine  (cytosol)
   Genes: UCI_RS14020

68. 5-Nucleotidase (dGMP), EC 3.1.3.5, 3.1.3.89
   dGMP + Water → Deoxyguanosine + hydrogenphosphate  (cytosol)
   Genes: UCI_RS17600

69. ATP:Deoxyguanosine 5-Phosphotransferase, EC 2.7.1.113
   ATP + Deoxyguanosine → ADP + dGMP + proton  (cytosol)
   Genes: UCI_RS08410 and UCI_RS08410